Reactions with no subsystem in Photobacterium profundum SS9 (part 4 of 5)
Subsystem of Photobacterium_profundum_SS9_SEED_model (yw595/SEED), a genome-scale metabolic model of Photobacterium profundum SS9. It holds 707 reactions and 480 genes.

425. Dipeptide transport via ABC system (ala-leu) (rxn05544), EC 3.6.3.23, 3.A.1.5.-
   H2O [cytosol] + ATP [cytosol] + Ala-Leu [extracellular] -> ADP [cytosol] + Phosphate [cytosol] + H+ [cytosol] + Ala-Leu [cytosol]
   Genes: (peg.1889) or (peg.2319) or (peg.3370) or (peg.3371 and peg.3372) or (peg.3374) or (peg.4280) or (peg.4510) or (peg.4713 and peg.4714 and peg.4715) or (peg.5008) or (peg.5167 and peg.5168 and peg.5169 and peg.5171)

426. Deoxyribose transport via ABC system (rxn05549), EC 3.6.3.17
   H2O [cytosol] + ATP [cytosol] + Thyminose [extracellular] -> ADP [cytosol] + Phosphate [cytosol] + H+ [cytosol] + Thyminose [cytosol]
   Genes: (peg.1674 and peg.1675 and peg.1676 and peg.1677) or (peg.1674 and peg.1675 and peg.22)

427. Betaine-ABC transport (rxn05181), EC 3.A.1.12.-
   H2O [cytosol] + ATP [cytosol] + BET [extracellular] -> ADP [cytosol] + Phosphate [cytosol] + H+ [cytosol] + BET [cytosol]
   Genes: (peg.1863 and peg.1864 and peg.1865) or (peg.1909 and peg.1910)

428. magnesium transport in/out via permease (no H+) (rxn05616), EC 1.A.35.-.-
   Mg_Mg [extracellular] -> Mg_Mg [cytosol]
   Genes: peg.2827 and peg.5474

429. 2,3-Dihydroxy-3-methylbutanoate:NADP+ oxidoreductase (isomerizing) (rxn02186), EC 1.1.1.86
   NADPH + H+ + ALCTT <-> NADP + 2,3-Dihydroxy-isovalerate  (cytosol)
   Genes: peg.2308

430. Gly-Cys ABC transporters (rxn12848), EC 3.A.1.5.-
   H2O [cytosol] + ATP [cytosol] + Gly-Cys [extracellular] -> ADP [cytosol] + Phosphate [cytosol] + Gly-Cys [cytosol]
   Genes: (peg.1889) or (peg.2319) or (peg.3370) or (peg.3371 and peg.3372) or (peg.3374) or (peg.4280) or (peg.4510) or (peg.4713 and peg.4714 and peg.4715) or (peg.5008) or (peg.5167 and peg.5168 and peg.5169 and peg.5171)

431. NAD(P) transhydrogenase (rxn10125), EC 1.6.1.1
   NADH [cytosol] + NADP [cytosol] + 2 H+ [extracellular] <-> NAD [cytosol] + NADPH [cytosol] + 2 H+ [cytosol]
   Genes: (peg.5653) or (peg.968 and peg.969)

432. isopentadecanoyl-lipoteichoic acid synthesis (n=24), linked, unsubstituted (rxn10295), EC 2.7.8.12
   24 CDPglycerol + Diglucosyl-1,2 diisopentadecanoylglycerol <-> 24 CMP + Isopentadecanoyllipoteichoic acid (n=24), linked, unsubstituted  (cytosol)
   Genes: peg.4983

433. isopentadecanoyl-lipoteichoic acid synthesis (n=24), linked, N-acetylglucosamine substituted (rxn10313), EC 2.7.8.-
   24 UDP-N-acetylglucosamine + Isopentadecanoyllipoteichoic acid (n=24), linked, unsubstituted <-> 24 UDP + Isopentadecanoyllipoteichoic acid (n=24), linked, N-acetyl-D-glucosamine  (cytosol)
   Genes: (peg.4934 and peg.4936) or (peg.4946)

434. L-methionine R-oxide transport via ABC system (rxn05614)
   H2O [cytosol] + ATP [cytosol] + L-methionine R-oxide [extracellular] -> ADP [cytosol] + Phosphate [cytosol] + H+ [cytosol] + L-methionine R-oxide [cytosol]
   Genes: (peg.1977) or (peg.5060) or (peg.5173 and peg.5174 and peg.5175)

435. choline transport via proton symport (rxn09692)
   H+ [extracellular] + Choline [extracellular] -> H+ [cytosol] + Choline [cytosol]
   Genes: peg.4791

436. choline dehydrogenase (rxn10770), EC 1.1.1.1
   NAD + Choline <-> NADH + H+ + Betaine aldehyde  (cytosol)
   Genes: (peg.1866) or (peg.4476)

437. iron (III) dicitrate transport via ABC system (rxn05557)
   H2O [cytosol] + ATP [cytosol] + 2 Citrate [extracellular] + fe3 [extracellular] -> ADP [cytosol] + Phosphate [cytosol] + H+ [cytosol] + 2 Citrate [cytosol] + fe3 [cytosol]
   Genes: peg.1942

438. ATP:lipoate adenylyltransferase (rxn07584), EC 2.7.7.63
   ATP + H+ + Lipoate <-> PPi + Lipoyl-AMP  (cytosol)
   Genes: (peg.1478) or (peg.1931 and peg.1932)

439. Hypoxanthine ion-coupled transport (rxn05201)
   H+ [extracellular] + HYXN [extracellular] <-> H+ [cytosol] + HYXN [cytosol]
   Genes: (peg.3064) or (peg.4523)

440. Xanthine:NAD+ oxidoreductase (rxn01297), EC 1.17.1.4
   H2O + NAD + HYXN <-> NADH + H+ + XAN  (cytosol)
   Genes: (peg.4204 and peg.4205 and peg.4206) or (peg.4499 and peg.4500)

441. Xanthine ion-coupled transport (rxn05202), EC 2.A.40.-.-
   H+ [extracellular] + XAN [extracellular] <-> H+ [cytosol] + XAN [cytosol]
   Genes: (peg.2408) or (peg.4195) or (peg.4524)

442. xanthine:NAD+ oxidoreductase (rxn01522), EC 1.17.1.4
   H2O + NAD + XAN <-> NADH + H+ + Urate  (cytosol)
   Genes: peg.4499 and peg.4500

443. 2',3'-Cyclic GMP 3'-nucleotidohydrolase (rxn03483), EC 3.1.4.16
   H2O + 2',3'-Cyclic GMP -> Gp  (cytosol)
   Genes: (peg.1327) or (peg.5520)

444. NCAIR synthetase and NCAIR mutase (rxn05229)
   ATP + H2CO3 + AIR -> ADP + Phosphate + H+ + 5'-Phosphoribosyl-4-carboxy-5-aminoimidazole  (cytosol)
   Genes: peg.5750

445. ATP synthase (four protons for one ATP) (rxn10042), EC 3.6.3.14, 7.1.2.2
   ADP [cytosol] + Phosphate [cytosol] + 4 H+ [extracellular] <-> H2O [cytosol] + ATP [cytosol] + 3 H+ [cytosol]
   Genes: (peg.135 and peg.136 and peg.137 and peg.138 and peg.139 and peg.140 and peg.141) or (peg.142) or (peg.5779 and peg.5780 and peg.5781 and peg.5782 and peg.5783 and peg.5784 and peg.5785 and peg.5786 and peg.5787)

446. ATP:Sedoheptulose 7-phosphate 1-phosphotransferase (rxn01343), EC 2.7.1.11
   ATP + Sedoheptulose7-phosphate <-> ADP + Sedoheptulose 1,7-bisphosphate  (cytosol)
   Genes: peg.2457

447. Vitamin ABC transport (rxn05187)
   H2O [cytosol] + ATP [cytosol] + Vitamin B12 [extracellular] -> ADP [cytosol] + Phosphate [cytosol] + H+ [cytosol] + Vitamin B12 [cytosol]
   Genes: peg.2761 and peg.4416 and peg.4417

448. Imidazole acetaldehyde:NAD+ oxidoreductase (rxn02853), EC 1.2.1.3
   H2O + NAD + Imidazole acetaldehyde <-> NADH + 2 H+ + 4-Imidazoleacetate  (cytosol)
   Genes: (peg.1763) or (peg.2350) or (peg.322) or (peg.922)

449. SERt2 (rxn05307), EC 2.A.42.-.-
   L-Serine [extracellular] + H+ [extracellular] <-> L-Serine [cytosol] + H+ [cytosol]
   Genes: (peg.256) or (peg.4681) or (peg.480) or (peg.5105)

450. nitric oxide, NADPH2:oxygen oxidoreductase (rxn03991), EC 1.14.12.17
   NADPH + 2 O2 + 2 NO <-> NADP + H+ + 2 Nitrate  (cytosol)
   Genes: peg.5549

451. nitric oxide, NAD(P)H2:oxygen oxidoreductase (rxn03990), EC 1.14.12.17
   NADH + 2 O2 + 2 NO <-> NAD + H+ + 2 Nitrate  (cytosol)
   Genes: peg.5549

452. nitrate transport in via proton symport (rxn05627)
   H+ [extracellular] + Nitrate [extracellular] <-> H+ [cytosol] + Nitrate [cytosol]
   Genes: peg.4796

453. INSt2r (rxn05316)
   H+ [extracellular] + Inosine [extracellular] <-> H+ [cytosol] + Inosine [cytosol]
   Genes: (peg.1568 and peg.2856) or (peg.1568 and peg.3652) or (peg.1568 and peg.4278)

454. FMNH2:NADP+ oxidoreductase (rxn03975), EC 1.5.1.29
   NADPH + FMN + H+ -> NADP + FMNH2  (cytosol)
   Genes: peg.4689

455. Fe(III)dicitrate-ABC transport (rxn05189), EC 3.6.3.34, 7.2.2.r
   H2O [cytosol] + ATP [cytosol] + Fe(III)dicitrate [extracellular] -> ADP [cytosol] + Phosphate [cytosol] + H+ [cytosol] + Fe(III)dicitrate [cytosol]
   Genes: peg.1942

456. Orthophosphate-ABC transport (rxn05145), EC 3.6.3.27, 3.A.1.7.-, 7.3.2.1
   H2O [cytosol] + ATP [cytosol] + Phosphate [extracellular] <-> ADP [cytosol] + 2 Phosphate [cytosol] + H+ [cytosol]
   Genes: (peg.2947 and peg.2952 and peg.2954 and peg.2953) or (peg.2947 and peg.2952 and peg.3646 and peg.2953 and peg.3647) or (peg.2947 and peg.2954 and peg.3648 and peg.2953 and peg.3647) or (peg.2947 and peg.3646 and peg.3648 and peg.2953 and peg.3647) or (peg.2952 and peg.2954 and peg.3649 and peg.2953 and peg.3647) or (peg.2952 and peg.3646 and peg.3649 and peg.2953 and peg.3647) or (peg.2954 and peg.3648 and peg.3649 and peg.2953 and peg.3647) or (peg.3646 and peg.3648 and peg.3649 and peg.3647)

457. 3-Oxooctodecanoyl-ACP:malonyl-[acyl-carrier-protein] C-acyltransferase (decarboxylating) (rxn05460), EC 2.3.1.0
   H+ + hexadecanoyl-acp + Malonyl-acyl-carrierprotein- -> CO2 + ACP + 3-Oxooctodecanoyl-ACP  (cytosol)
   Genes: (peg.1088 and peg.3431) or (peg.1088 and peg.3714) or (peg.1088 and peg.4267) or (peg.3431 and peg.3435) or (peg.3435 and peg.3714) or (peg.3435 and peg.4267)

458. 3-Hydroxyoctodecanoyl-ACP:NADP+ oxidoreductase (rxn05461), EC 1.1.1.0
   NADPH + H+ + 3-Oxooctodecanoyl-ACP <-> NADP + 3-Hydroxyoctodecanoyl-ACP  (cytosol)
   Genes: (peg.1680) or (peg.3433)

459. trans-Octodec-2-enoyl-ACP hydro-lyase (rxn05462), EC 4.2.1.0
   3-Hydroxyoctodecanoyl-ACP <-> H2O + trans-Octodec-2-enoyl-ACP  (cytosol)
   Genes: (peg.119) or (peg.5191)

460. iron (II) transport via ABC system (rxn05555)
   H2O [cytosol] + ATP [cytosol] + Fe2+ [extracellular] -> ADP [cytosol] + Phosphate [cytosol] + H+ [cytosol] + Fe2+ [cytosol]
   Genes: (peg.2026) or (peg.3297)

461. (S)-3-Hydroxytetradecanoyl-CoA hydro-lyase (rxn03241), EC 4.2.1.17
   (S)-3-Hydroxytetradecanoyl-CoA <-> H2O + (2E)-Tetradecenoyl-CoA  (cytosol)
   Genes: (peg.2294) or (peg.3194) or (peg.4601)

462. acyl-CoA dehydrogenase (tetradecanoyl-CoA) (rxn10014), EC 1.3.99.3
   NADH + H+ + (2E)-Tetradecenoyl-CoA -> NAD + Myristoyl-CoA  (cytosol)
   Genes: (peg.4696) or (peg.5157)

463. Phosphatidylserine decarboxylase (n-C16:0) (rxn09200), EC 4.1.1.65
   2 H+ + phosphatidylserine dihexadecanoyl <-> CO2 + phosphatidylethanolamine dihexadecanoyl  (cytosol)
   Genes: peg.5566

464. UDPglucose pyrophosphohydrolase (rxn00212), EC 3.6.1.8
   H2O + UDP-glucose -> Glucose-1-phosphate + UMP  (cytosol)
   Genes: peg.5101

465. cpd00155 phosphorylase (rxn05740)
   Phosphate + H+ + Glycogen <-> Glucose-1-phosphate + glycogen(n-1)  (cytosol)
   Genes: peg.1437

466. dTTP:alpha-D-glucose-1-phosphate thymidylyltransferase (rxn01675), EC 2.7.7.33
   Glucose-1-phosphate + TTP <-> PPi + dTDPglucose  (cytosol)
   Genes: GAPFILLING

467. dTDPglucose 4,6-hydro-lyase (rxn01997), EC 4.2.1.46
   dTDPglucose -> H2O + dTDP-4-oxo-6-deoxy-D-glucose  (cytosol)
   Genes: INITIALGAPFILLING

468. dTDP-4-dehydro-6-deoxy-D-glucose 3,5-epimerase (rxn02000), EC 5.1.3.13
   dTDP-4-oxo-6-deoxy-D-glucose <-> dTDP-4-oxo-L-rhamnose  (cytosol)
   Genes: INITIALGAPFILLING

469. dTDP-6-deoxy-L-mannose:NADP+ 4-oxidoreductase (rxn02003), EC 1.1.1.133
   NADP + dTDP-rhamnose <-> NADPH + H+ + dTDP-4-oxo-L-rhamnose  (cytosol)
   Genes: INITIALGAPFILLING

470. glycogen synthase (ADPGlc) (rxn08615), EC 2.4.1.21
   ADPglucose + glycogen(n-1) <-> ADP + Glycogen  (cytosol)
   Genes: peg.430

471. 4-methyl-pentanoyl-ACP:malonyl-[acyl-carrier-protein] C-acyltransferase (decarboxylating) (rxn05413), EC 2.3.1.0
   H+ + Malonyl-acyl-carrierprotein- + 4-methyl-pentanoyl-ACP -> CO2 + ACP + 6-methyl-3-oxo-heptanoyl-ACP  (cytosol)
   Genes: (peg.1088 and peg.3431) or (peg.1088 and peg.3714) or (peg.1088 and peg.4267) or (peg.3431 and peg.3435) or (peg.3435 and peg.3714) or (peg.3435 and peg.4267)

472. 6-methyl-3-oxo-heptanoyl-ACP:NADP+ oxidoreductase (rxn05414), EC 1.1.1.0
   NADPH + H+ + 6-methyl-3-oxo-heptanoyl-ACP <-> NADP + 6-methyl-3-hydroxy-heptanoyl-ACP  (cytosol)
   Genes: (peg.1680) or (peg.3433)

473. 6-methyl-3-hydroxy-heptanoyl-ACP hydro-lyase (rxn05415), EC 4.2.1.0
   6-methyl-3-hydroxy-heptanoyl-ACP <-> H2O + 6-methyl-trans-hept-2-enoyl-ACP  (cytosol)
   Genes: (peg.119) or (peg.5191)

474. Gly-Try ABC transporters (rxn12851), EC 3.A.1.5.-
   H2O [cytosol] + ATP [cytosol] + Gly-Tyr [extracellular] -> ADP [cytosol] + Phosphate [cytosol] + Gly-Tyr [cytosol]
   Genes: (peg.1889) or (peg.2319) or (peg.3370) or (peg.3371 and peg.3372) or (peg.3374) or (peg.4280) or (peg.4510) or (peg.4713 and peg.4714 and peg.4715) or (peg.5008) or (peg.5167 and peg.5168 and peg.5169 and peg.5171)

475. Sulfate-ABC transport (rxn05153), EC 3.6.3.25
   H2O [cytosol] + ATP [cytosol] + Sulfate [extracellular] -> ADP [cytosol] + Phosphate [cytosol] + Sulfate [cytosol] + H+ [cytosol]
   Genes: peg.3097

476. sulfate transport in via proton symport (rxn05651), EC 2.A.53.-.-
   Sulfate [extracellular] + H+ [extracellular] <-> Sulfate [cytosol] + H+ [cytosol]
   Genes: peg.5156

477. Sulfate adenyltransferase (rxn09240), EC 2.7.7.4
   H2O + ATP + GTP + Sulfate <-> Phosphate + PPi + GDP + APS  (cytosol)
   Genes: peg.5517 and peg.5518

478. Cytidine ion-coupled transport (rxn05198)
   H+ [extracellular] + Cytidine [extracellular] <-> H+ [cytosol] + Cytidine [cytosol]
   Genes: (peg.1568 and peg.2856) or (peg.1568 and peg.3652) or (peg.1568 and peg.4278)

479. GTP:cytidine 5'-phosphotransferase (rxn00369), EC 2.7.1.48
   GTP + Cytidine <-> GDP + CMP  (cytosol)
   Genes: peg.3409

480. UTP:cytidine 5'-phosphotransferase (rxn00368), EC 2.7.1.48
   UTP + Cytidine <-> UDP + CMP  (cytosol)
   Genes: peg.3409

481. ATP:cytidine 5'-phosphotransferase (rxn00365), EC 2.7.1.48
   ATP + Cytidine <-> ADP + CMP  (cytosol)
   Genes: peg.3409

482. FACOAL140(ISO) (rxn05247), EC 6.2.1.3
   ATP + CoA + H+ + fa1 -> PPi + AMP + fa1coa  (cytosol)
   Genes: (peg.15) or (peg.2651) or (peg.3313) or (peg.3538) or (peg.3716) or (peg.548)

483. deoxyguanosine transport in via proton symport (rxn09688)
   H+ [extracellular] + Deoxyguanosine [extracellular] <-> H+ [cytosol] + Deoxyguanosine [cytosol]
   Genes: (peg.1568 and peg.2856) or (peg.1568 and peg.3652) or (peg.1568 and peg.4278)

484. chlorideion transport out via diffusion (rxn10473)
   Cl- [extracellular] <-> Cl- [cytosol]
   Genes: peg.2755

485. 3-Phospho-D-glyceroyl phosphate phosphohydrolase (rxn01103), EC 3.6.1.7
   H2O + 1,3-Bisphospho-D-glycerate -> Phosphate + 2 H+ + 3-Phosphoglycerate  (cytosol)
   Genes: peg.4457

486. NADH dehydrogenase (ubiquinone-8 ) (rxn08975), EC 1.6.5.2, 1.6.5.3, 1.6.5.9
   NADH + H+ + Ubiquinone-8 -> NAD + Ubiquinol-8  (cytosol)
   Genes: (peg.1682) or (peg.4665)

487. anteisoheptadecanoyl-lipoteichoic acid synthesis (n=24), linked, unsubstituted (rxn10293), EC 2.7.8.12
   24 CDPglycerol + Diglucosyl-1,2 dianteisoheptadecanoylglycerol <-> 24 CMP + Anteisoheptadecanoyllipoteichoic acid (n=24), linked, unsubstituted  (cytosol)
   Genes: peg.4983

488. anteisoheptadecanoyl-lipoteichoic acid synthesis (n=24), linked, N-acetylglucosamine substituted (rxn10311), EC 2.7.8.-
   24 UDP-N-acetylglucosamine + Anteisoheptadecanoyllipoteichoic acid (n=24), linked, unsubstituted <-> 24 UDP + Anteisoheptadecanoyllipoteichoic acid (n=24), linked, N-acetyl-D-glucosamine  (cytosol)
   Genes: (peg.4934 and peg.4936) or (peg.4946)

489. Dipeptide transport via ABC system (gly-glu) (rxn05534)
   H2O [cytosol] + ATP [cytosol] + gly-glu-L [extracellular] -> ADP [cytosol] + Phosphate [cytosol] + H+ [cytosol] + gly-glu-L [cytosol]
   Genes: (peg.1889) or (peg.2319) or (peg.3370) or (peg.3371 and peg.3372) or (peg.3374) or (peg.4280) or (peg.4510) or (peg.4713 and peg.4714 and peg.4715) or (peg.5008) or (peg.5167 and peg.5168 and peg.5169 and peg.5171)

490. Spermidine-ABC transport (rxn05175), EC 3.6.3.31
   H2O [cytosol] + ATP [cytosol] + Spermidine [extracellular] -> ADP [cytosol] + Phosphate [cytosol] + H+ [cytosol] + Spermidine [cytosol]
   Genes: peg.4117 and peg.4118 and peg.4119 and peg.4120 and peg.4121

491. formate transport in via proton symport (rxn05559)
   Formate [extracellular] + H+ [extracellular] <-> Formate [cytosol] + H+ [cytosol]
   Genes: (peg.5030) or (peg.5073)

492. Formate:NAD+ oxidoreductase (rxn00371), EC 1.2.1.2
   NAD + Formate -> NADH + CO2  (cytosol)
   Genes: peg.4131

493. Urea-1-carboxylate amidohydrolase (rxn00002), EC 3.5.1.54
   H2O + 3 H+ + Allophanate -> 2 CO2 + 2 NH3  (cytosol)
   Genes: peg.3534

494. isohexadecanoyl-lipoteichoic acid synthesis (n=24), linked, unsubstituted (rxn10297), EC 2.7.8.12
   24 CDPglycerol + Diglucosyl-1,2 diisohexadecanoylglycerol <-> 24 CMP + Isohexadecanoyllipoteichoic acid (n=24), linked, unsubstituted  (cytosol)
   Genes: peg.4983

495. isohexadecanoyl-lipoteichoic acid synthesis (n=24), linked, N-acetylglucosamine substituted (rxn10315), EC 2.7.8.-
   24 UDP-N-acetylglucosamine + Isohexadecanoyllipoteichoic acid (n=24), linked, unsubstituted <-> 24 UDP + Isohexadecanoyllipoteichoic acid (n=24), linked, N-acetyl-D-glucosamine  (cytosol)
   Genes: (peg.4934 and peg.4936) or (peg.4946)

496. molybdate transport via ABC system (rxn05619), EC 3.6.3.29, 3.A.1.8.-
   H2O [cytosol] + ATP [cytosol] + Molybdate [extracellular] -> ADP [cytosol] + Phosphate [cytosol] + H+ [cytosol] + Molybdate [cytosol]
   Genes: peg.1453 and peg.1454 and peg.1455

497. Glutathione:hydrogen-peroxide oxidoreductase (rxn00205), EC 1.11.1.9
   H2O2 + 2 GSH -> 2 H2O + Oxidized glutathione  (cytosol)
   Genes: peg.1268

498. glutathione:NADP+ oxidoreductase (rxn00086), EC 1.8.1.7
   NADP + 2 GSH <-> NADPH + H+ + Oxidized glutathione  (cytosol)
   Genes: peg.5737

499. Phosphatidylserine decarboxylase (n-C18:0) (rxn09202), EC 4.1.1.65
   2 H+ + phosphatidylserine dioctadecanoyl <-> CO2 + phosphatidylethanolamine dioctadecanoyl  (cytosol)
   Genes: peg.5566

500. (S)-3-Hydroxyhexadecanoyl-CoA:NAD+ oxidoreductase (rxn03239), EC 1.1.1.35
   NAD + (S)-3-Hydroxyhexadecanoyl-CoA <-> NADH + H+ + 3-Oxopalmitoyl-CoA  (cytosol)
   Genes: (peg.1192 and peg.1193 and peg.2294) or (peg.1192 and peg.1193 and peg.3194)

501. isoheptadecanoyl-lipoteichoic acid synthesis (n=24), linked, unsubstituted (rxn10292), EC 2.7.8.12
   24 CDPglycerol + Diglucosyl-1,2 diisoheptadecanoylglycerol <-> 24 CMP + Isoheptadecanoyllipoteichoic acid (n=24), linked, unsubstituted  (cytosol)
   Genes: peg.4983

502. isoheptadecanoyl-lipoteichoic acid synthesis (n=24), linked, N-acetylglucosamine substituted (rxn10310), EC 2.7.8.-
   24 UDP-N-acetylglucosamine + Isoheptadecanoyllipoteichoic acid (n=24), linked, unsubstituted <-> 24 UDP + Isoheptadecanoyllipoteichoic acid (n=24), linked, N-acetyl-D-glucosamine  (cytosol)
   Genes: (peg.4934 and peg.4936) or (peg.4946)

503. Zinc-ABC transport (rxn05150), EC 3.A.1.15.-, 7.2.2.s
   H2O [cytosol] + ATP [cytosol] + Zn2+ [extracellular] -> ADP [cytosol] + Phosphate [cytosol] + Zn2+ [cytosol] + H+ [cytosol]
   Genes: (peg.3290 and peg.3292 and peg.3293 and peg.3294) or (peg.584 and peg.585 and peg.586)

504. Uridine ion-coupled transport (rxn05199)
   H+ [extracellular] + Uridine [extracellular] <-> H+ [cytosol] + Uridine [cytosol]
   Genes: (peg.1568 and peg.2856) or (peg.1568 and peg.3652) or (peg.1568 and peg.4278)

505. melibiose transport in via symport (rxn05612)
   H+ [extracellular] + Melibiose [extracellular] <-> H+ [cytosol] + Melibiose [cytosol]
   Genes: peg.271

506. rxn03838, EC 3.2.1.22
   H2O + Manninotriose <-> Galactose + Melibiose  (cytosol)
   Genes: (peg.20) or (peg.270)

507. Raffinose galactohydrolase (rxn00818), EC 3.2.1.22
   H2O + Melitose <-> Sucrose + Galactose  (cytosol)
   Genes: (peg.20) or (peg.270)

508. a-galactosidase (stachyose) (rxn02596), EC 3.2.1.22
   H2O + Stachyose <-> Galactose + Melitose  (cytosol)
   Genes: (peg.20) or (peg.270)

509. L-Histidine-ABC transport (rxn05164), EC 3.6.3.21
   H2O [cytosol] + ATP [cytosol] + L-Histidine [extracellular] -> ADP [cytosol] + Phosphate [cytosol] + H+ [cytosol] + L-Histidine [cytosol]
   Genes: peg.5004

510. potassium transport out via proton antiport (rxn05596), EC 2.A.37.-.-
   H+ [extracellular] + K+ [cytosol] <-> H+ [cytosol] + K+ [extracellular]
   Genes: (peg.2297) or (peg.341 and peg.342) or (peg.5758 and peg.5759)

511. (R)-Glycerate:NADP+ oxidoreductase (rxn01281), EC 1.1.1.60
   NADP + Glycerate <-> NADPH + H+ + Tartronate semialdehyde  (cytosol)
   Genes: peg.4530

512. Hydroxypyruvate ketol-isomerase (rxn01015), EC 5.3.1.22
   Hydroxypyruvate <-> Tartronate semialdehyde  (cytosol)
   Genes: peg.4531

513. (S)-Hydroxyoctanoyl-CoA:NAD+ oxidoreductase (rxn03246), EC 1.1.1.35
   NAD + (S)-Hydroxyoctanoyl-CoA <-> NADH + H+ + 3-Oxooctanoyl-CoA  (cytosol)
   Genes: (peg.1192 and peg.1193 and peg.2294) or (peg.1192 and peg.1193 and peg.3194)

514. isohexadecanoyl-phosphatidylserine decarboxylase (rxn10237), EC 4.1.1.65
   2 H+ + Diisohexadecanoylphosphatidylserine <-> CO2 + Diisohexadecanoylphosphatidylethanolamine  (cytosol)
   Genes: peg.5566

515. 4-Nitrophenyl phosphate phosphohydrolase (rxn02166), EC 3.1.3.1
   H2O + 4-Nitrophenyl phosphate -> Phosphate + H+ + PNP  (cytosol)
   Genes: peg.380

516. FACOAL150(anteiso) (rxn05248), EC 6.2.1.3
   ATP + CoA + H+ + fa4 -> PPi + AMP + fa4coa  (cytosol)
   Genes: (peg.15) or (peg.2651) or (peg.3313) or (peg.3538) or (peg.3716) or (peg.548)

517. (S)-3-hydroxyacyl-CoA:NAD+ oxidoreductase (rxn04750), EC 1.1.1.35
   NAD + (3S)-3-Hydroxyadipyl-CoA <-> NADH + H+ + 3-Oxoadipyl-CoA  (cytosol)
   Genes: (peg.1192 and peg.1193 and peg.2294) or (peg.1192 and peg.1193 and peg.3194)

518. (S)-3-Hydroxydodecanoyl-CoA:NAD+ oxidoreductase (rxn03242), EC 1.1.1.35
   NAD + (S)-3-Hydroxydodecanoyl-CoA <-> NADH + H+ + 3-Oxododecanoyl-CoA  (cytosol)
   Genes: (peg.1192 and peg.1193 and peg.2294) or (peg.1192 and peg.1193 and peg.3194)

519. Dipeptide transport via ABC system (cgly) (rxn05539), EC 3.6.3.23, 3.A.1.5.-
   H2O [cytosol] + ATP [cytosol] + Cys-Gly [extracellular] -> ADP [cytosol] + Phosphate [cytosol] + H+ [cytosol] + Cys-Gly [cytosol]
   Genes: (peg.1889) or (peg.2319) or (peg.3370) or (peg.3371 and peg.3372) or (peg.3374) or (peg.4280) or (peg.4510) or (peg.4713 and peg.4714 and peg.4715) or (peg.5008) or (peg.5167 and peg.5168 and peg.5169 and peg.5171)

520. FACOAL150(ISO) (rxn05249), EC 6.2.1.3
   ATP + CoA + H+ + fa3 -> PPi + AMP + fa3coa  (cytosol)
   Genes: (peg.15) or (peg.2651) or (peg.3313) or (peg.3538) or (peg.3716) or (peg.548)

521. rxn03931, EC 3.7.1.-
   H2O + DKDI -> H+ + DKH  (cytosol)
   Genes: (peg.497) or (peg.511)

522. Thymidine ion-coupled transport (rxn05200)
   H+ [extracellular] + Thymidine [extracellular] <-> H+ [cytosol] + Thymidine [cytosol]
   Genes: (peg.1568 and peg.2856) or (peg.1568 and peg.3652) or (peg.1568 and peg.4278)

523. trans,trans-Farnesyl-diphosphate:isopentenyl-diphosphate (rxn01486), EC 2.5.1.29
   Isopentenyldiphosphate + Farnesyldiphosphate -> PPi + Geranylgeranyl diphosphate  (cytosol)
   Genes: peg.3033

524. GGTT (rxn05287), EC 2.5.1.81
   Isopentenyldiphosphate + Geranylgeranyl diphosphate -> PPi + pendp  (cytosol)
   Genes: peg.3033

525. PPTT (rxn03892), EC 2.5.1.33
   Isopentenyldiphosphate + pendp -> PPi + all-trans-Hexaprenyl diphosphate  (cytosol)
   Genes: peg.3033

526. trans-hexaprenyltranstransferase (rxn03891), EC 2.5.1.30
   Isopentenyldiphosphate + all-trans-Hexaprenyl diphosphate -> PPi + all-trans-Heptaprenyl diphosphate  (cytosol)
   Genes: peg.3033

527. rxn12008, EC 2.5.1.-
   Isopentenyldiphosphate + all-trans-Heptaprenyl diphosphate -> PPi + Farnesylfarnesylgeraniol  (cytosol)
   Genes: peg.3033

528. 1,4-dihydroxy-2-naphthoate octaprenyltransferase (rxn08333), EC 2.5.1.74
   H+ + 1-4-Dihydroxy-2-naphthoate + Farnesylfarnesylgeraniol -> CO2 + PPi + 2-Demethylmenaquinol 8  (cytosol)
   Genes: peg.2475

529. 12-methyl-tridecanoyl-ACP:malonyl-[acyl-carrier-protein] C-acyltransferase (decarboxylating) (rxn05429), EC 2.3.1.0
   H+ + Malonyl-acyl-carrierprotein- + 12-methyl-tridecanoyl-ACP -> CO2 + ACP + 14-methyl-3-oxo-pentadecanoyl-ACP  (cytosol)
   Genes: (peg.1088 and peg.3431) or (peg.1088 and peg.3714) or (peg.1088 and peg.4267) or (peg.3431 and peg.3435) or (peg.3435 and peg.3714) or (peg.3435 and peg.4267)

530. 14-methyl-3-oxo-pentadecanoyl-ACP:NADP+ oxidoreductase (rxn05430), EC 1.1.1.0
   NADPH + H+ + 14-methyl-3-oxo-pentadecanoyl-ACP <-> NADP + 14-methyl-3-hydroxy-pentadecanoyl-ACP  (cytosol)
   Genes: (peg.1680) or (peg.3433)

531. 14-methyl-3-hydroxy-pentadecanoyl-ACP hydro-lyase (rxn05431), EC 4.2.1.0
   14-methyl-3-hydroxy-pentadecanoyl-ACP <-> H2O + 14-methyl-trans-pentadec-2-enoyl-ACP  (cytosol)
   Genes: (peg.119) or (peg.5191)

532. Potassium uptake (rxn05206), EC 1.A.1.-.-
   K+ [extracellular] <-> K+ [cytosol]
   Genes: peg.4804

533. adenylate kinase (Inorganic triphosphate) (rxn10052), EC 2.7.4.3
   AMP + H+ + Triphosphate <-> ADP + PPi  (cytosol)
   Genes: peg.3258

534. Carbonic acid hydro-lyase (rxn00102), EC 4.2.1.1
   H+ + H2CO3 <-> H2O + CO2  (cytosol)
   Genes: (peg.5395) or (peg.5569)

535. 5'-nucleotidase (dUMP) (rxn01521), EC 3.1.3.5
   H2O + dUMP -> Phosphate + H+ + Deoxyuridine  (cytosol)
   Genes: (peg.1327) or (peg.1571) or (peg.2014) or (peg.5101) or (peg.5299) or (peg.963)

536. deoxyuridine transport in via proton symport (rxn09685)
   H+ [extracellular] + Deoxyuridine [extracellular] <-> H+ [cytosol] + Deoxyuridine [cytosol]
   Genes: (peg.1568 and peg.2856) or (peg.1568 and peg.3652) or (peg.1568 and peg.4278)

537. Dipeptide transport via ABC system (ala-glu) (rxn05541), EC 3.A.1.5.-
   H2O [cytosol] + ATP [cytosol] + ala-L-glu-L [extracellular] -> ADP [cytosol] + Phosphate [cytosol] + H+ [cytosol] + ala-L-glu-L [cytosol]
   Genes: (peg.1889) or (peg.2319) or (peg.3370) or (peg.3371 and peg.3372) or (peg.3374) or (peg.4280) or (peg.4510) or (peg.4713 and peg.4714 and peg.4715) or (peg.5008) or (peg.5167 and peg.5168 and peg.5169 and peg.5171)

538. Dipeptide transport via ABC system (gly-gln) (rxn05547), EC 3.6.3.23, 3.A.1.5.-
   H2O [cytosol] + ATP [cytosol] + Gly-Gln [extracellular] -> ADP [cytosol] + Phosphate [cytosol] + H+ [cytosol] + Gly-Gln [cytosol]
   Genes: (peg.1889) or (peg.2319) or (peg.3370) or (peg.3371 and peg.3372) or (peg.3374) or (peg.4280) or (peg.4510) or (peg.4713 and peg.4714 and peg.4715) or (peg.5008) or (peg.5167 and peg.5168 and peg.5169 and peg.5171)

539. L-Methionine ABC transport (rxn05219), EC 3.6.3.22
   H2O [cytosol] + ATP [cytosol] + L-Methionine [extracellular] -> ADP [cytosol] + Phosphate [cytosol] + L-Methionine [cytosol] + H+ [cytosol]
   Genes: (peg.1977) or (peg.5060) or (peg.5173 and peg.5174 and peg.5175)

540. Branched chain amino acid:H+ symporter (Isoleucine) (rxn05244)
   H+ [extracellular] + L-Isoleucine [extracellular] <-> H+ [cytosol] + L-Isoleucine [cytosol]
   Genes: (peg.1572) or (peg.1573) or (peg.2793) or (peg.5618)

541. anteisopentadecanoyl-lipoteichoic acid synthesis (n=24), linked, unsubstituted (rxn10296), EC 2.7.8.12
   24 CDPglycerol + Diglucosyl-1,2 dianteisopentadecanoylglycerol <-> 24 CMP + Anteisopentadecanoyllipoteichoic acid (n=24), linked, unsubstituted  (cytosol)
   Genes: peg.4983

542. anteisopentadecanoyl-lipoteichoic acid synthesis (n=24), linked, N-acetylglucosamine substituted (rxn10314), EC 2.7.8.-
   24 UDP-N-acetylglucosamine + Anteisopentadecanoyllipoteichoic acid (n=24), linked, unsubstituted <-> 24 UDP + Anteisopentadecanoyllipoteichoic acid (n=24), linked, N-acetyl-D-glucosamine  (cytosol)
   Genes: (peg.4934 and peg.4936) or (peg.4946)

543. Dipeptide transport via ABC system (gly-asn) (rxn05546), EC 3.A.1.5.-
   H2O [cytosol] + ATP [cytosol] + gly-asn-L [extracellular] -> ADP [cytosol] + Phosphate [cytosol] + H+ [cytosol] + gly-asn-L [cytosol]
   Genes: (peg.1889) or (peg.2319) or (peg.3370) or (peg.3371 and peg.3372) or (peg.3374) or (peg.4280) or (peg.4510) or (peg.4713 and peg.4714 and peg.4715) or (peg.5008) or (peg.5167 and peg.5168 and peg.5169 and peg.5171)

544. (S)-Hydroxydecanoyl-CoA:NAD+ oxidoreductase (rxn03244), EC 1.1.1.35
   NAD + (S)-Hydroxydecanoyl-CoA <-> NADH + H+ + 3-Oxodecanoyl-CoA  (cytosol)
   Genes: (peg.1192 and peg.1193 and peg.2294) or (peg.1192 and peg.1193 and peg.3194)

545. FACOAL170(anteiso) (rxn05251), EC 6.2.1.3
   ATP + CoA + H+ + fa12 -> PPi + AMP + fa12coa  (cytosol)
   Genes: (peg.15) or (peg.2651) or (peg.3313) or (peg.3538) or (peg.3716) or (peg.548)

546. cadmium transport out via ABC system (rxn05516), EC 3.6.3.3, 3.6.3.46, 3.A.3.-.-
   H2O [cytosol] + ATP [cytosol] + Cd2+ [cytosol] -> ADP [cytosol] + Phosphate [cytosol] + H+ [cytosol] + Cd2+ [extracellular]
   Genes: (peg.3461) or (peg.5093)

547. Maltotriose transport via ABC system (rxn05608), EC 3.6.3.18
   H2O [cytosol] + ATP [cytosol] + Amylotriose [extracellular] -> ADP [cytosol] + Phosphate [cytosol] + H+ [cytosol] + Amylotriose [cytosol]
   Genes: (peg.3692) or (peg.440) or (peg.450) or (peg.4513)

548. myristoyl-lipoteichoic acid synthesis (n=24), linked, unsubstituted (rxn10290), EC 2.7.8.12
   24 CDPglycerol + Diglucosyl-1,2 dimyristoylglycerol <-> 24 CMP + Myristoyllipoteichoic acid (n=24), linked, unsubstituted  (cytosol)
   Genes: peg.4983

549. myristoyl-lipoteichoic acid synthesis (n=24), linked, N-acetylglucosamine substituted (rxn10308), EC 2.7.8.-
   24 UDP-N-acetylglucosamine + Myristoyllipoteichoic acid (n=24), linked, unsubstituted <-> 24 UDP + Myristoyllipoteichoic acid (n=24), linked, N-acetyl-D-glucosamine  (cytosol)
   Genes: (peg.4934 and peg.4936) or (peg.4946)

550. Phosphoenolpyruvate:UDP-N-acetyl-D-glucosamine (rxn00461), EC 2.5.1.7
   UDP-N-acetylglucosamine + Phosphoenolpyruvate <-> Phosphate + H+ + UDP-N-acetylglucosamine enolpyruvate  (cytosol)
   Genes: peg.5457

551. UDP-N-acetylmuramate:NADP+ oxidoreductase (rxn02285), EC 1.1.1.158, 1.3.1.98
   NADPH + H+ + UDP-N-acetylglucosamine enolpyruvate -> NADP + UDP-MurNAc  (cytosol)
   Genes: peg.5636

552. cytosine transport in via proton symport (rxn05527)
   H+ [extracellular] + Cytosine [extracellular] <-> H+ [cytosol] + Cytosine [cytosol]
   Genes: peg.1479

553. dihydoorotic acid dehydrogenase (quinone8) (rxn08335), EC 1.3.3.1, 1.3.5.2
   S-Dihydroorotate + Ubiquinone-8 -> Orotate + Ubiquinol-8  (cytosol)
   Genes: peg.4031

554. isopentadecanoyl-phosphatidylserine decarboxylase (rxn10235), EC 4.1.1.65
   2 H+ + Diisopentadecanoylphosphatidylserine <-> CO2 + Diisopentadecanoylphosphatidylethanolamine  (cytosol)
   Genes: peg.5566

555. 6-methyl-heptanoyl-ACP:malonyl-[acyl-carrier-protein] C-acyltransferase (decarboxylating) (rxn05417), EC 2.3.1.0
   H+ + Malonyl-acyl-carrierprotein- + 6-methyl-heptanoyl-ACP -> CO2 + ACP + 8-methyl-3-oxo-nonanoyl-ACP  (cytosol)
   Genes: (peg.1088 and peg.3431) or (peg.1088 and peg.3714) or (peg.1088 and peg.4267) or (peg.3431 and peg.3435) or (peg.3435 and peg.3714) or (peg.3435 and peg.4267)

556. 8-methyl-3-oxo-nonanoyl-ACP:NADP+ oxidoreductase (rxn05418), EC 1.1.1.0
   NADPH + H+ + 8-methyl-3-oxo-nonanoyl-ACP <-> NADP + 8-methyl-3-hydroxy-nonanoyl-ACP  (cytosol)
   Genes: (peg.1680) or (peg.3433)

557. 8-methyl-3-hydroxy-nonanoyl-ACP hydro-lyase (rxn05419), EC 4.2.1.0
   8-methyl-3-hydroxy-nonanoyl-ACP <-> H2O + 8-methyl-trans-non-2-enoyl-ACP  (cytosol)
   Genes: (peg.119) or (peg.5191)

558. Phosphatidylserine decarboxylase (n-C14:1) (rxn09199), EC 4.1.1.65
   2 H+ + phosphatidylserine ditetradec-7-enoyl <-> CO2 + phosphatidylethanolamine ditetradec-7-enoyl  (cytosol)
   Genes: peg.5566

559. L-methionine S-oxide transport via ABC system (rxn05613)
   H2O [cytosol] + ATP [cytosol] + L-Methionine S-oxide [extracellular] -> ADP [cytosol] + Phosphate [cytosol] + H+ [cytosol] + L-Methionine S-oxide [cytosol]
   Genes: (peg.1977) or (peg.5060) or (peg.5173 and peg.5174 and peg.5175)

560. succinate dehyrdogenase (rxn10126)
   FADH2 + Ubiquinone-8 -> FAD + Ubiquinol-8  (cytosol)
   Genes: (peg.3281 and peg.3282 and peg.3283) or (peg.3284) or (peg.5571 and peg.5572)

561. (S)-Hydroxyhexanoyl-CoA hydro-lyase (rxn03250), EC 4.2.1.17
   (S)-Hydroxyhexanoyl-CoA <-> H2O + (2E)-Hexenoyl-CoA  (cytosol)
   Genes: (peg.2294) or (peg.3194) or (peg.4601)

562. acyl-CoA dehydrogenase (hexanoyl-CoA) (rxn10010), EC 1.3.99.3
   NADH + H+ + (2E)-Hexenoyl-CoA -> NAD + Hexanoyl-CoA  (cytosol)
   Genes: (peg.4696) or (peg.5157)

563. NADPH:NAD+ oxidoreductase (B-specific) (rxn00083), EC 1.6.1.2
   NAD + NADPH <-> NADH + NADP  (cytosol)
   Genes: (peg.5653) or (peg.968 and peg.969)

564. Propanoate:CoA ligase (ADP-forming) (rxn00669), EC 6.2.1.13
   ATP + CoA + Propionate <-> ADP + Phosphate + Propionyl-CoA  (cytosol)
   Genes: peg.252 and peg.5598

565. Dipeptide transport via ABC system (gly-asp) (rxn05537), EC 3.6.3.23
   H2O [cytosol] + ATP [cytosol] + gly-asp-L [extracellular] -> ADP [cytosol] + Phosphate [cytosol] + H+ [cytosol] + gly-asp-L [cytosol]
   Genes: (peg.1889) or (peg.2319) or (peg.3370) or (peg.3371 and peg.3372) or (peg.3374) or (peg.4280) or (peg.4510) or (peg.4713 and peg.4714 and peg.4715) or (peg.5008) or (peg.5167 and peg.5168 and peg.5169 and peg.5171)